# alpha-Linolenic acid metabolism - Pseudomonas simiae PICF7
KEGG pathway pff00592
Organism: Pseudomonas simiae PICF7 (Prokaryotes > Bacteria > other Gammaproteobacteria > Pseudomonas)
Projected from a reference pathway through KEGG orthologs, so not all of it need apply to this organism.
Only part of this genome's gene assignments is listed here.
Class: Metabolism > Lipid metabolism

## Reactions
- OPC8-CoA => trans-2-Enoyl-OPC8-CoA. OPC8-CoA + FAD <=> trans-2-Enoyl-OPC8-CoA + FADH2 (R07888, EC 1.3.3.6). Catalysed by acyl-CoA oxidase: PFLUOLIPICF710710.
- 3-Oxo-OPC8-CoA => OPC6-CoA. OPC6-CoA + Acetyl-CoA <=> CoA + 3-Oxo-OPC8-CoA (R07891, EC 2.3.1.16). Catalysed by acetyl-CoA acyltransferase: PFLUOLIPICF717125.
- OPC6-CoA => trans-2-Enoyl-OPC6-CoA. OPC6-CoA + FAD <=> trans-2-Enoyl-OPC6-CoA + FADH2 (R07892, EC 1.3.3.6). Catalysed by acyl-CoA oxidase: PFLUOLIPICF710710.
- 3-Oxo-OPC6-CoA => OPC4-CoA. OPC4-CoA + Acetyl-CoA <=> CoA + 3-Oxo-OPC6-CoA (R07895, EC 2.3.1.16). Catalysed by acetyl-CoA acyltransferase: PFLUOLIPICF717125.
- OPC4-CoA => trans-2-Enoyl-OPC4-CoA. OPC4-CoA + FAD <=> trans-2-Enoyl-OPC4-CoA + FADH2 (R07896, EC 1.3.3.6). Catalysed by acyl-CoA oxidase: PFLUOLIPICF710710.
- 3-Oxo-OPC4-CoA => (+)-7-Isojasmonic acid CoA. (+)-7-Isojasmonic acid CoA + Acetyl-CoA <=> CoA + 3-Oxo-OPC4-CoA (R07899, EC 2.3.1.16). Catalysed by acetyl-CoA acyltransferase: PFLUOLIPICF717125.
